blankName (saracardoso/Metabolic_Models): Acyl-CoA hydrolysis
Organism: Homo sapiens
62 reactions and 8 genes.

1. MAR00154, EC 3.1.2.2
   H2O + propanoyl-CoA → CoA + H+ + propanoate  (cytosol)
   Genes: ACOT7 or ACOT2 or ACOT9 or BAAT or ACOT4 or ACOT1 or ACOT6
   Evidence: PMID 11013297, 11013297

2. MAR00189, EC 3.1.2.2
   H2O + lauroyl-CoA → CoA + H+ + lauric acid  (cytosol)
   Genes: ACOT7 or ACOT2 or BAAT or ACOT4 or ACOT1 or ACOT6

3. MAR00193, EC 3.1.2.2
   H2O + tridecanoyl-CoA → CoA + H+ + tridecylic acid  (cytosol)
   Genes: ACOT7 or ACOT2 or BAAT or ACOT4 or ACOT1 or ACOT6

4. MAR00197, EC 3.1.2.2
   H2O + myristoyl-CoA → CoA + H+ + myristic acid  (cytosol)
   Genes: ACOT7 or ACOT2 or BAAT or ACOT4 or ACOT1 or ACOT6

5. MAR00201, EC 3.1.2.2
   (9E)-tetradecenoyl-CoA + H2O → (9E)-tetradecenoic acid + CoA + H+  (cytosol)
   Genes: ACOT7 or ACOT2 or BAAT or ACOT4 or ACOT1 or ACOT6

6. MAR00206, EC 3.1.2.2
   (7Z)-tetradecenoyl-CoA + H2O → (7Z)-tetradecenoic acid + CoA + H+  (cytosol)
   Genes: ACOT7 or ACOT2 or BAAT or ACOT4 or ACOT1 or ACOT6

7. MAR00210, EC 3.1.2.2
   5-tetradecenoyl-CoA + H2O → CoA + H+ + physeteric acid  (cytosol)
   Genes: ACOT7 or ACOT2 or BAAT or ACOT4 or ACOT1 or ACOT6

8. MAR00214, EC 3.1.2.2
   H2O + pentadecanoyl-CoA → CoA + H+ + pentadecylic acid  (cytosol)
   Genes: ACOT7 or ACOT2 or BAAT or ACOT4 or ACOT1 or ACOT6

9. MAR00223, EC 3.1.2.2
   H2O + palmitoyl-CoA → CoA + H+ + palmitate  (cytosol)
   Genes: ACOT7 or ACOT2 or BAAT or ACOT4 or ACOT1 or ACOT6

10. MAR00230, EC 3.1.2.2
   H2O + palmitoleoyl-CoA → CoA + H+ + palmitolate  (cytosol)
   Genes: ACOT7 or ACOT2 or BAAT or ACOT4 or ACOT1 or ACOT6

11. MAR00234, EC 3.1.2.2
   7-hexadecenoyl-CoA + H2O → 7-palmitoleic acid + CoA + H+  (cytosol)
   Genes: ACOT7 or ACOT2 or BAAT or ACOT4 or ACOT1 or ACOT6

12. MAR00238, EC 3.1.2.2
   H2O + heptadecanoyl-CoA → CoA + H+ + margaric acid  (cytosol)
   Genes: ACOT7 or ACOT2 or BAAT or ACOT4 or ACOT1 or ACOT6

13. MAR00242, EC 3.1.2.2
   (10Z)-heptadecenoyl-CoA + H2O → (10Z)-heptadecenoic acid + CoA + H+  (cytosol)
   Genes: ACOT7 or ACOT2 or BAAT or ACOT4 or ACOT1 or ACOT6

14. MAR00246, EC 3.1.2.2
   9-heptadecenoyl-CoA + H2O → 9-heptadecylenic acid + CoA + H+  (cytosol)
   Genes: ACOT7 or ACOT2 or BAAT or ACOT4 or ACOT1 or ACOT6

15. MAR00250, EC 3.1.2.2
   H2O + stearoyl-CoA → CoA + H+ + stearate  (cytosol)
   Genes: ACOT7 or ACOT2 or BAAT or ACOT4 or ACOT1 or ACOT6
   Evidence: PMID 10092594, 9153233, 16103133, 16940157, 16103133, 16940157, 10578051, 16103133, 16940157, 16103133, 16940157, 16103133, 16940157, 16940157

16. MAR00256, EC 3.1.2.2
   (13Z)-octadecenoyl-CoA + H2O → (13Z)-octadecenoic acid + CoA + H+  (cytosol)
   Genes: ACOT7 or ACOT2 or BAAT or ACOT4 or ACOT1 or ACOT6

17. MAR00260, EC 3.1.2.2
   cis-vaccenoyl-CoA + H2O → cis-vaccenic acid + CoA + H+  (cytosol)
   Genes: ACOT7 or ACOT2 or BAAT or ACOT4 or ACOT1 or ACOT6

18. MAR00264, EC 3.1.2.2
   H2O + oleoyl-CoA → CoA + H+ + oleate  (cytosol)
   Genes: ACOT7 or ACOT2 or BAAT or ACOT4 or ACOT1 or ACOT6

19. MAR00268, EC 3.1.2.2
   (9E)-octadecenoyl-CoA + H2O → CoA + elaidate + H+  (cytosol)
   Genes: ACOT7 or ACOT2 or BAAT or ACOT4 or ACOT1 or ACOT6

20. MAR00272, EC 3.1.2.2
   (7Z)-octadecenoyl-CoA + H2O → (7Z)-octadecenoic acid + CoA + H+  (cytosol)
   Genes: ACOT7 or ACOT2 or BAAT or ACOT4 or ACOT1 or ACOT6

21. MAR00276, EC 3.1.2.2
   (6Z,9Z)-octadecadienoyl-CoA + H2O → (6Z,9Z)-octadecadienoic acid + CoA + H+  (cytosol)
   Genes: ACOT7 or ACOT2 or BAAT or ACOT4 or ACOT1 or ACOT6

22. MAR00280, EC 3.1.2.2
   H2O + nonadecanoyl-CoA → CoA + H+ + nonadecylic acid  (cytosol)
   Genes: ACOT7 or ACOT2 or BAAT or ACOT4 or ACOT1 or ACOT6

23. MAR00284, EC 3.1.2.2
   eicosanoyl-CoA + H2O → CoA + eicosanoate + H+  (cytosol)
   Genes: ACOT7 or ACOT2 or BAAT or ACOT4 or ACOT1 or ACOT6
   Evidence: PMID 10092594, 9153233, 16103133, 16940157, 16103133, 16940157, 10578051, 16103133, 16940157, 16103133, 16940157, 16103133, 16940157, 16940157

24. MAR00290, EC 3.1.2.2
   (13Z)-eicosenoyl-CoA + H2O → (13Z)-eicosenoic acid + CoA + H+  (cytosol)
   Genes: ACOT7 or ACOT2 or BAAT or ACOT4 or ACOT1 or ACOT6

25. MAR00294, EC 3.1.2.2
   (11Z)-eicosenoyl-CoA + H2O → cis-gondoic acid + CoA + H+  (cytosol)
   Genes: ACOT7 or ACOT2 or BAAT or ACOT4 or ACOT1 or ACOT6

26. MAR00298, EC 3.1.2.2
   9-eicosenoyl-CoA + H2O → 9-eicosenoic acid + CoA + H+  (cytosol)
   Genes: ACOT7 or ACOT2 or BAAT or ACOT4 or ACOT1 or ACOT6

27. MAR00302, EC 3.1.2.2
   (8Z,11Z)-eicosadienoyl-CoA + H2O → 8,11-eicosadienoic acid + CoA + H+  (cytosol)
   Genes: ACOT7 or ACOT2 or BAAT or ACOT4 or ACOT1 or ACOT6

28. MAR00306, EC 3.1.2.2
   (5Z,8Z,11Z)-eicosatrienoyl-CoA + H2O → CoA + H+ + mead acid  (cytosol)
   Genes: ACOT7 or ACOT2 or BAAT or ACOT4 or ACOT1 or ACOT6

29. MAR00310, EC 3.1.2.2
   H2O + heneicosanoyl-CoA → CoA + H+ + henicosanoic acid  (cytosol)
   Genes: ACOT7 or ACOT2 or BAAT or ACOT4 or ACOT1 or ACOT6

30. MAR00314, EC 3.1.2.2
   docosanoyl-CoA + H2O → behenic acid + CoA + H+  (cytosol)
   Genes: ACOT7 or ACOT2 or BAAT or ACOT4 or ACOT1 or ACOT6
   Evidence: PMID 10092594, 9153233, 16103133, 16940157, 16103133, 16940157, 10578051, 16103133, 16940157, 16103133, 16940157, 16103133, 16940157, 16940157

31. MAR00320, EC 3.1.2.2
   (13Z)-docosenoyl-CoA + H2O → cis-erucic acid + CoA + H+  (cytosol)
   Genes: ACOT7 or ACOT2 or BAAT or ACOT4 or ACOT1 or ACOT6

32. MAR00324, EC 3.1.2.2
   (11Z)-docosenoyl-CoA + H2O → cis-cetoleic acid + CoA + H+  (cytosol)
   Genes: ACOT7 or ACOT2 or BAAT or ACOT4 or ACOT1 or ACOT6

33. MAR00328, EC 3.1.2.2
   H2O + tricosanoyl-CoA → CoA + H+ + tricosanoic acid  (cytosol)
   Genes: ACOT7 or ACOT2 or BAAT or ACOT4 or ACOT1 or ACOT6

34. MAR00332, EC 3.1.2.2
   H2O + tetracosanoyl-CoA → CoA + H+ + lignocerate  (cytosol)
   Genes: ACOT7 or ACOT2 or BAAT or ACOT4 or ACOT1 or ACOT6
   Evidence: PMID 10092594, 9153233, 16103133, 16940157, 16103133, 16940157, 10578051, 16103133, 16940157, 16103133, 16940157, 16103133, 16940157, 16940157

35. MAR00338, EC 3.1.2.2
   (15Z)-tetracosenoyl-CoA + H2O → CoA + H+ + nervonic acid  (cytosol)
   Genes: ACOT7 or ACOT2 or BAAT or ACOT4 or ACOT1 or ACOT6

36. MAR00342, EC 3.1.2.2
   H2O + hexacosanoyl-CoA → cerotic acid + CoA + H+  (cytosol)
   Genes: ACOT7 or ACOT2 or BAAT or ACOT4 or ACOT1 or ACOT6

37. MAR00346, EC 3.1.2.2
   H2O + hexacosenoyl-CoA → CoA + H+ + ximenic acid  (cytosol)
   Genes: ACOT7 or ACOT2 or BAAT or ACOT4 or ACOT1 or ACOT6

38. MAR00350, EC 3.1.2.2
   H2O + linolenoyl-CoA → CoA + H+ + linolenate  (cytosol)
   Genes: ACOT7 or ACOT2 or BAAT or ACOT4 or ACOT1 or ACOT6

39. MAR00354, EC 3.1.2.2
   (6Z,9Z,12Z,15Z)-octadecatetraenoyl-CoA + H2O → CoA + H+ + stearidonic acid  (cytosol)
   Genes: ACOT7 or ACOT2 or BAAT or ACOT4 or ACOT1 or ACOT6

40. MAR00358, EC 3.1.2.2
   (8Z,11Z,14Z,17Z)-eicosatetraenoyl-CoA + H2O → CoA + H+ + omega-3-arachidonic acid  (cytosol)
   Genes: ACOT7 or ACOT2 or BAAT or ACOT4 or ACOT1 or ACOT6

41. MAR00362, EC 3.1.2.2
   (5Z,8Z,11Z,14Z,17Z)-eicosapentaenoyl-CoA + H2O → CoA + EPA + H+  (cytosol)
   Genes: ACOT7 or ACOT2 or BAAT or ACOT4 or ACOT1 or ACOT6

42. MAR00366, EC 3.1.2.2
   (7Z,10Z,13Z,16Z,19Z)-docosapentaenoyl-CoA + H2O → CoA + DPA + H+  (cytosol)
   Genes: ACOT7 or ACOT2 or BAAT or ACOT4 or ACOT1 or ACOT6

43. MAR00370, EC 3.1.2.2
   (9Z,12Z,15Z,18Z,21Z)-tetracosapentaenoyl-CoA + H2O → (9Z,12Z,15Z,18Z,21Z)-TPA + CoA + H+  (cytosol)
   Genes: ACOT7 or ACOT2 or BAAT or ACOT4 or ACOT1 or ACOT6

44. MAR00374, EC 3.1.2.2
   (6Z,9Z,12Z,15Z,18Z,21Z)-tetracosahexaenoyl-CoA + H2O → (6Z,9Z,12Z,15Z,18Z,21Z)-THA + CoA + H+  (cytosol)
   Genes: ACOT7 or ACOT2 or BAAT or ACOT4 or ACOT1 or ACOT6

45. MAR00378, EC 3.1.2.2
   (4Z,7Z,10Z,13Z,16Z,19Z)-docosahexaenoyl-CoA + H2O → CoA + DHA + H+  (cytosol)
   Genes: ACOT7 or ACOT2 or BAAT or ACOT4 or ACOT1 or ACOT6

46. MAR00382, EC 3.1.2.2
   (11Z,14Z,17Z)-eicosatrienoyl-CoA + H2O → (11Z,14Z,17Z)-eicosatrienoic acid + CoA + H+  (cytosol)
   Genes: ACOT7 or ACOT2 or BAAT or ACOT4 or ACOT1 or ACOT6

47. MAR00386, EC 3.1.2.2
   13,16,19-docosatrienoyl-CoA + H2O → 13,16,19-docosatrienoic acid + CoA + H+  (cytosol)
   Genes: ACOT7 or ACOT2 or BAAT or ACOT4 or ACOT1 or ACOT6

48. MAR00390, EC 3.1.2.2
   10,13,16,19-docosatetraenoyl-CoA + H2O → 10,13,16,19-docosatetraenoic acid + CoA + H+  (cytosol)
   Genes: ACOT7 or ACOT2 or BAAT or ACOT4 or ACOT1 or ACOT6

49. MAR00394, EC 3.1.2.2
   12,15,18,21-tetracosatetraenoyl-CoA + H2O → 12,15,18,21-tetracosatetraenoic acid + CoA + H+  (cytosol)
   Genes: ACOT7 or ACOT2 or BAAT or ACOT4 or ACOT1 or ACOT6

50. MAR00398, EC 3.1.2.2
   H2O + linoleoyl-CoA → CoA + H+ + linoleate  (cytosol)
   Genes: ACOT7 or ACOT2 or BAAT or ACOT4 or ACOT1 or ACOT6

51. MAR00402, EC 3.1.2.2
   gamma-linolenoyl-CoA + H2O → CoA + gamma-linolenate + H+  (cytosol)
   Genes: ACOT7 or ACOT2 or BAAT or ACOT4 or ACOT1 or ACOT6

52. MAR00406, EC 3.1.2.2
   dihomo-gamma-linolenoyl-CoA + H2O → CoA + dihomo-gamma-linolenate + H+  (cytosol)
   Genes: ACOT7 or ACOT2 or BAAT or ACOT4 or ACOT1 or ACOT6

53. MAR00410, EC 3.1.2.2
   arachidonyl-CoA + H2O → arachidonate + CoA + H+  (cytosol)
   Genes: ACOT7 or ACOT2 or BAAT or ACOT4 or ACOT1 or ACOT6

54. MAR00414, EC 3.1.2.2
   (7Z,10Z,13Z,16Z)-docosatetraenoyl-CoA + H2O → adrenic acid + CoA + H+  (cytosol)
   Genes: ACOT7 or ACOT2 or BAAT or ACOT4 or ACOT1 or ACOT6

55. MAR00418, EC 3.1.2.2
   (9Z,12Z,15Z,18Z)-tetracosatetraenoyl-CoA + H2O → (9Z,12Z,15Z,18Z)-TTA + CoA + H+  (cytosol)
   Genes: ACOT7 or ACOT2 or BAAT or ACOT4 or ACOT1 or ACOT6

56. MAR00422, EC 3.1.2.2
   (6Z,9Z,12Z,15Z,18Z)-tetracosapentaenoyl-CoA + H2O → (6Z,9Z,12Z,15Z,18Z)-TPA + CoA + H+  (cytosol)
   Genes: ACOT7 or ACOT2 or BAAT or ACOT4 or ACOT1 or ACOT6

57. MAR00426, EC 3.1.2.2
   (4Z,7Z,10Z,13Z,16Z)-docosapentaenoyl-CoA + H2O → (4Z,7Z,10Z,13Z,16Z)-DPA + CoA + H+  (cytosol)
   Genes: ACOT7 or ACOT2 or BAAT or ACOT4 or ACOT1 or ACOT6

58. MAR00430, EC 3.1.2.2
   (11Z,14Z)-eicosadienoyl-CoA + H2O → (11Z,14Z)-eicosadienoic acid + CoA + H+  (cytosol)
   Genes: ACOT7 or ACOT2 or BAAT or ACOT4 or ACOT1 or ACOT6

59. MAR00434, EC 3.1.2.2
   (13Z,16Z)-docosadienoyl-CoA + H2O → (13Z,16Z)-docosadienoic acid + CoA + H+  (cytosol)
   Genes: ACOT7 or ACOT2 or BAAT or ACOT4 or ACOT1 or ACOT6

60. MAR00438, EC 3.1.2.2
   10,13,16-docosatrienoyl-CoA + H2O → 10,13,16-docosatriynoic acid + CoA + H+  (cytosol)
   Genes: ACOT7 or ACOT2 or BAAT or ACOT4 or ACOT1 or ACOT6

61. MAR03475, EC 3.1.2.27
   acetyl-CoA + H2O → acetate + CoA + H+  (peroxisome)
   Genes: ACOT8
   Evidence: PMID 10092594, 16756494

62. MAR03477
   formyl-CoA + H2O → CoA + formate + H+  (cytosol)
   Evidence: PMID 9166898